Pyruvate metabolism in Mycobacterium abscessus 3A 0122 R
Subsystem of AGORA2 Mycobacterium abscessus 3A 0122 R, a genome-scale metabolic model of Mycobacterium abscessus 3A 0122 R, version 2.01. It holds 11 reactions and 24 genes.
Reactions are grouped by the subsystem they have in other AGORA2 strains.

- Aminoacetaldehyde + H2O + NAD+ <=> Glycine + 2 H+ + NADH in the cytoplasm. aldehyde dehydrogenase (aminoacetaldehyde, nad[c]) (EC 1.2.1.3), encoded by HJ87_RS11375 or HJ87_RS02135 or HJ87_RS20770 or HJ87_RS03840 or HJ87_RS01550 or HJ87_RS19340 or HJ87_RS20055 or HJ87_RS10815. MetaNetX MNXR27865.
- CO2 + NADH + Succinyl-CoA => 2-Oxoglutarate + CoA + NAD+ in the cytoplasm. 2-Oxogluterate synthase (EC 1.2.4.2, 1.8.1.4, 2.3.1.61), encoded by HJ87_RS18490 or HJ87_RS18490. MetaNetX MNXR595.
- D-Glyceraldehyde + H+ + NADH <=> Glycerol + NAD+ in the cytoplasm. alcohol dehydrogenase (glycerol) (EC 1.1.1.1), encoded by HJ87_RS14975 or HJ87_RS02590 or HJ87_RS15165 or HJ87_RS02675 or HJ87_RS01765 or HJ87_RS25165 or HJ87_RS20005. MetaNetX MNXR68334.
- glycerone + Phosphoenolpyruvate => Dihydroxyacetone phosphate + Pyruvate in the cytoplasm. Dihydroxyacetone phosphotransferase (EC 2.7.1.121), encoded by HJ87_RS23980. MetaNetX MNXR1539.
- H2O + Pyruvate + Ubiquinone-8 => Acetate + CO2 + Ubiquinol-8 in the cytoplasm. pyruvate oxidase (EC 1.2.2.2), encoded by HJ87_RS24275. MetaNetX MNXR55841.
- Acetate + ATP <=> Acetyl phosphate + ADP in the cytoplasm. acetate kinase (EC 2.7.2.1), encoded by HJ87_RS03395. MetaNetX MNXR390.
- Acetyl phosphate + H2O => Acetate + H+ + phosphate in the cytoplasm. acylphosphatase (2) (EC 3.6.1.7), encoded by HJ87_RS26760. MetaNetX MNXR461.
- Acetyl-CoA + phosphate <=> Acetyl phosphate + CoA in the cytoplasm. phosphotransacetylase (EC 2.3.1.8), encoded by HJ87_RS03390. MetaNetX MNXR4502.
- H2O + (S)-lactaldehyde + NAD+ => 2 H+ + L-lactate + NADH in the cytoplasm. Lactaldehyde Dehydrogenase (EC 1.2.1.22), encoded by HJ87_RS06790. Rhea 14280; KEGG R01446; MetaNetX MNXR101018.
- H2O + (R)-S-lactoylglutathionate(1-) => Reduced glutathione + H+ + D-lactate in the cytoplasm. Hydroxyacylglutathione Hydrolase (EC 3.1.2.6), encoded by HJ87_RS10975. Rhea 25248; KEGG R01736; MetaNetX MNXR100353.
- Reduced glutathione + methylglyoxal => (R)-S-lactoylglutathionate(1-) in the cytoplasm. Lactoylglutathione Lyase (EC 4.4.1.5), encoded by HJ87_RS12660. Rhea 19072; KEGG R02530; MetaNetX MNXR100355.